490.259 (emmamglass/ProbioticsAndWomensHealth): Cysteine and methionine metabolism
Organism: Neisseria sicca
27 reactions and 29 genes.
The model file names no subsystems; reactions are grouped by the subsystem or pathway that their identifiers have in BiGG, VMH, KEGG or MetaCyc, so a group may be only a fragment of its pathway.
The model names genes by KEGG entries, such as teq:TEQUI_0452. These are probably homologs, not this organism's own genes.

reaction | equation | compartment | EC | gene rule | PMID
Homoserine O-Succinyltransferase | L-Homoserine + Succinyl-CoA → O-Succinyl-L-homoserine + CoA | cytosol | 2.3.1.46 | teq:TEQUI_0452 or mcub:MCBB_1047 or nmj:NM96_03305 | -
Acetyl-CoA:L-homoserine O-acetyltransferase | Acetyl-CoA + L-Homoserine → O-Acetyl-L-homoserine + CoA | cytosol | 2.3.1.31 | teq:TEQUI_0452 or mcub:MCBB_1047 or nmj:NM96_03305 | -
O-Acetyl-L-Homoserine:Hydrogen Sulfide S-(3-Amino-3-Carboxypropyl)Transferase | H2S + O-Acetyl-L-homoserine → Acetate + Homocysteine | cytosol | 2.5.1.49, 4.2.99.10 | nel:NELON_08385 | -
5-Methyltetrahydrofolate:L-homocysteine S-methyltransferase | Homocysteine + 5-Methyltetrahydrofolate ⇌ L-Methionine + Tetrahydrofolate | cytosol | 2.1.1.13 | cagg:HYG79_03480 or daa:AKL17_2636 | -
Methionine Adenosyltransferase | L-Methionine + H2O + ATP → S-Adenosyl-L-methionine + Phosphate + PPi + H+ | cytosol | 2.5.1.6 | nel:NELON_11270 | -
DNA (cytosine-5-)-methyltransferase | DNA cytosine + S-Adenosyl-L-methionine ⇌ DNA 5-methylcytosine + S-Adenosyl-homocysteine + H+ | cytosol | 2.1.1.37 | azi:AzCIB_0130 or plh:VT85_23895 | -
S-Adenosyl-L-homocysteine homocysteinylribohydrolase | H2O + S-Adenosyl-homocysteine ⇌ S-Ribosylhomocysteine + Adenine | cytosol | 3.2.2.9 | nsi:A6J88_09170 | -
5'-methylthioadenosine nucleosidase | H2O + 5-Methylthioadenosine ⇌ 5-Methylthio-D-ribose + Adenine | cytosol | 3.2.2.16, 3.2.2.9 | nsi:A6J88_09170 | -
S-(5-deoxy-D-ribos-5-yl)-L-homocysteine homocysteine-lyase[(4S)-4,5-dihydroxypentan-2,3-dione-forming] | S-Ribosylhomocysteine → N-(3-Oxododecanoyl)homoserine lactone + Homocysteine | cytosol | 4.4.1.21 | nsi:A6J88_13300 | -
5-Methyltetrahydropteroyltriglutamate---Homocysteine S-Methyltransferase | Homocysteine + 5-Methyltetrahydropteroyltri-L-glutamate → L-Methionine + Tetrahydropteroyltri-L-glutamate | cytosol | 2.1.1.14 | nsi:A6J88_08295 | -
L-methionine:oxidized-thioredoxin S-oxidoreductase | H2O + L-Methionine + trdox ⇌ L-Methionine S-oxide + trdrd | cytosol | 1.8.4.13, 1.8.4.14 | aqs:DKK66_01350 or nsi:A6J88_01855 | -
2-keto-4-methylthiobutyrate transamination | 4-methylthio 2-oxobutyrate + L-Glutamate ⇌ 2-Oxoglutarate + L-Methionine | cytosol | 2.6.1.5, 2.6.1.57 | nmj:NM96_00930 | -
L-Cysteate:2-oxoglutarate aminotransferase | L-Cysteate + 2-Oxoglutarate ⇌ L-Glutamate + 3-Sulfopyruvate | cytosol | 2.6.1.1 | nmj:NM96_09765 or pmut:DPM13_18890 | -
3-Sulfino-L-Alanine:2-Oxoglutarate Aminotransferase | 3-Sulfinoalanine + 2-Oxoglutarate ⇌ 3-Sulfinopyruvate + L-Glutamate | cytosol | 2.6.1.1 | nmj:NM96_09765 or pmut:DPM13_18890 | -
CGT | L-Glutamate + Mercaptopyruvate ⇌ 2-Oxoglutarate + L-Cysteine | cytosol | 2.6.1.1, 2.6.1.3 | nmj:NM96_09765 or pmut:DPM13_18890 | -
L-Cysteine Hydrogen-Sulfide-Lyase (Deaminating; Pyruvate-Forming) | H2O + L-Cysteine → NH3 + Pyruvate + H+ + H2S | cytosol | 4.1.99.1, 4.4.1.1, 4.4.1.28 | nsi:A6J88_10435 | -
3-Mercaptopyruvate:cyanide sulfurtransferase | Mercaptopyruvate + Sulfite ⇌ Pyruvate + H2S2O3 | cytosol | 2.8.1.2 | bri:FDF13_08965 | -
L-Cystine L-Cysteine-Lyase (Deaminating) | L-Cystine + H2O ⇌ Thiocysteine + NH3 + Pyruvate | cytosol | 4.4.1.1, 4.4.1.8 | nsi:A6J88_10435 | -
Cysteine Synthase | H2S + O-Acetyl-L-serine → Acetate + L-Cysteine | cytosol | 2.5.1.47, 2.5.1.65 | nsi:A6J88_12630 or pfla:Pflav_073950 | -
(R)-2-hydroxyacid:NAD+ oxidoreductase | (2R)-3-Sulfolactate + NAD ⇌ 3-Sulfopyruvate + NADH + H+ | cytosol | 1.1.1.272, 1.1.1.337 | nmj:NM96_05755 | -
Adenosylmethionine Decarboxylase | S-Adenosyl-L-methionine + H+ → CO2 + S-Adenosylmethioninamine | cytosol | 4.1.1.50 | nsi:A6J88_11655 | -
Putrescine Aminopropyltransferase | Putrescine + S-Adenosylmethioninamine ⇌ 5-Methylthioadenosine + Spermidine + H+ | cytosol | 2.5.1.16 | nsi:A6J88_08735 or nsi:A6J88_06635 | -
S-Adenosylmethioninamine:Spermidine 3-Aminopropyltransferase | Spermine + H+ + 5-Methylthioadenosine ⇌ Spermidine + S-Adenosylmethioninamine | cytosol | 2.5.1.16, 2.5.1.22 | nsi:A6J88_08735 or nsi:A6J88_06635 | -
Serine Acetyltransferase | Acetyl-CoA + L-Serine ⇌ CoA + O-Acetyl-L-serine | cytosol | 2.3.1.30 | bsym:CIT39_05030 or nmj:NM96_09320 | -
Beta-cystathionase | (2R)-2-azaniumyl-4-{[(2R)-2-azaniumyl-2-carboxylatoethyl]sulfanyl}butanoate + H2O → NH3 + Pyruvate + Homocysteine | cytosol | 4.4.1.8 | nsi:A6J88_10435 | -
L-Serine hydro-lyase (deaminating) | L-Serine ⇌ Dehydroalanine + H2O | cytosol | 4.3.1.17 | nmj:NM96_10610 | -
3-Mercaptolactate:NAD+ oxidoreductase | 3-Mercaptolactate + NAD ⇌ NADH + H+ + Mercaptopyruvate | cytosol | 1.1.1.27 | nmj:NM96_01945 | -